One subsystem of BU (cumbof/muODE), a genome-scale metabolic model of an organism or community that the file does not name: 6 reactions and 2 genes.

- H+ + H2O + Cytidine => NH3 + Uridine in the cytosol. Cytidine aminohydrolase (EC 3.5.4.5), no gene assigned.
- Phosphate + Deoxyguanosine <=> Guanine + deoxyribose-1-phosphate in the cytosol. Deoxyguanosine:orthophosphate ribosyltransferase (EC 2.4.2.1), encoded by CP102263_1_1694 or CP102263_1_1890.
- Phosphate + Deoxyuridine <=> Uracil + deoxyribose-1-phosphate in the cytosol. deoxyuridine:orthophosphate 2-deoxy-D-ribosyltransferase (EC 2.4.2.1), encoded by CP102263_1_1694 or CP102263_1_1890.
- Phosphate + Deoxyinosine <=> HYXN + deoxyribose-1-phosphate in the cytosol. Deoxyinosine:orthophosphate ribosyltransferase (EC 2.4.2.1), encoded by CP102263_1_1694 or CP102263_1_1890.
- H+ + H2O + Deoxycytidine => NH3 + Deoxyuridine in the cytosol. Deoxycytidine aminohydrolase (EC 3.5.4.5), no gene assigned.
- H+ + H2O + 5'-Deoxy-5-fluorocytidine => NH3 + Doxifluridine in the cytosol. 5'-deoxy-5-fluorocytidine aminohydrolase (EC 3.5.4.5), no gene assigned.

Subsystem: pyrimidine deoxyribonucleosides degradation